One subsystem of The Consensus Genome-Scale Metabolic Model of Yeast (hongzhonglu/digital_cell_course), a genome-scale metabolic model of Saccharomyces cerevisiae S288C: 12 reactions and 1 gene.

reaction | equation | compartment | EC | gene rule | PMID
GDP transport | GDP [Golgi] <=> GDP [cytoplasm] | several | - | - | -
H+ diffusion | H+ [cytoplasm] <=> H+ [Golgi] | several | - | - | -
water diffusion | H2O [cytoplasm] <=> H2O [Golgi] | several | - | - | -
ceramide transport | ceramide backbone [Golgi] => ceramide backbone [cytoplasm] | several | - | - | -
inositol phosphomannosylinositol phosphoceramide transport | inositol phosphomannosylinositol phosphoceramide backbone [Golgi] => inositol phosphomannosylinositol phosphoceramide backbone [cytoplasm] | several | - | - | -
inositol-P-ceramide transport | inositol-P-ceramide backbone [Golgi] => inositol-P-ceramide backbone [cytoplasm] | several | - | - | -
mannosylinositol phosphorylceramide transport | mannosylinositol phosphorylceramide backbone [Golgi] => mannosylinositol phosphorylceramide backbone [cytoplasm] | several | - | - | -
Copper-transporting ATPase (EC 3.6.3.54) (Cu(2+)-ATPase) | ATP [cytoplasm] + H2O [cytoplasm] + Cu2(+) [cytoplasm] => ADP [cytoplasm] + H+ [cytoplasm] + phosphate [cytoplasm] + Cu2(+) [Golgi] | several | 3.6.3.54 | CCC2 [YDR270W] | -
phosphate transport | phosphate [cytoplasm] <=> phosphate [Golgi] | several | - | - | -
UDP transport | UDP [cytoplasm] <=> UDP [Golgi] | several | - | - | -
UMP transport | UMP [cytoplasm] <=> UMP [Golgi] | several | - | - | -
UDP-N-acetyl-alpha-D-glucosamine transport | UDP-N-acetyl-alpha-D-glucosamine [cytoplasm] <=> UDP-N-acetyl-alpha-D-glucosamine [Golgi] | several | - | - | -

Subsystem: Transport [c, g]